Galactose metabolism in an organism or community that the file does not name
Subsystem of bin_19 (hariszaf/microbetag), a genome-scale metabolic model of an organism or community that the file does not name. It holds 3 reactions and 2 genes.
The model file names no subsystems; reactions are grouped by the subsystem or pathway that their identifiers have in BiGG, VMH, KEGG or MetaCyc, so a group may be only a fragment of its pathway.

reaction | equation | compartment | EC | gene rule | PMID
CT6PT | CTP + D-Tagatose 6-phosphate -> CDP + H+ + D-Tagatose 1,6-biphosphate | cytosol | - | bin_19_peg_3792 | -
GALT: Galactose 1 phosphate uridylyltransferase | Alpha-D-Galactose 1-phosphate + H+ + UTP <-> Diphosphate + UDPgalactose | cytosol | 2.7.7.10, 2.7.7.64 | bin_19_peg_2297 | -
UT6PT | D-Tagatose 6-phosphate + UTP -> H+ + D-Tagatose 1,6-biphosphate + UDP | cytosol | - | bin_19_peg_3792 | -